Path2Models BMID000000141767: beta-Alanine metabolism
Organism: Thermosipho melanesiensis (strain BI429 / DSM 12029)
6 reactions and 7 genes.
The model assigns no subsystems; reactions are grouped by the KEGG pathway of their KEGG reaction, so a group may be only a fragment of its pathway. Arrows are two-way because the pipeline did not curate directions.

- H(+) + 5'-S-methyl-5'-thioadenosine + spermine(4+) ⇌ spermidine(3+) + S-adenosylmethioninaminium in the intracellular. S-adenosylmethioninamine:spermidine 3-aminopropyltransferase (EC 2.5.1.16, 2.5.1.22), encoded by Tmel_0570.
- H(+) + diphosphate(3-) + AMP + (R)-pantothenate ⇌ beta-alanine zwitterion + ATP + (R)-pantoate in the intracellular. (R)-Pantoate:beta-alanine ligase (AMP-forming) (EC 6.3.2.1), encoded by Tmel_1610 or MetaCyc_GHM1_1672_MONOMER.
- H(+) + L-aspartate(1-) ⇌ CO(2) + beta-alanine zwitterion in the intracellular. L-aspartate 1-carboxy-lyase (beta-alanine-forming) (EC 4.1.1.11, 4.1.1.15), encoded by Tmel_0284 or MetaCyc_GHM1_299_MONOMER.
- 2 H(+) + H2O + N-carbamoyl-beta-alaninate ⇌ CO(2) + beta-alanine zwitterion + NH4(+) in the intracellular. N-Carbamoyl-beta-alanine amidohydrolase (EC 3.5.1.6), no gene assigned.
- H(+) + uracil + NADPH ⇌ NADP(+) + 5,6-dihydrouracil in the intracellular. 5,6-Dihydrouracil:NADP+ oxidoreductase (EC 1.3.1.1, 1.3.1.2), no gene assigned.
- H2O + 5,6-dihydrouracil ⇌ H(+) + N-carbamoyl-beta-alaninate in the intracellular. 5,6-Dihydrouracil amidohydrolase (EC 3.5.2.2), encoded by Tmel_0119 or MetaCyc_GHM1_125_MONOMER.

Genes: Tmel_0119, MetaCyc_GHM1_125_MONOMER, Tmel_0570, Tmel_1610, MetaCyc_GHM1_1672_MONOMER, Tmel_0284, MetaCyc_GHM1_299_MONOMER